stearate biosynthesis I (animals and fungi) in an organism or community that the file does not name
Subsystem of 370_genome (pavan-kumar-s/community_modelling), a genome-scale metabolic model of an organism or community that the file does not name. It holds 47 reactions and 4 genes.

reaction | equation | compartment | EC | gene rule | PMID
Butanoate:CoA ligase (AMP-forming) | ATP + CoA + Butyrate → H+ + AMP + PPi + Butyryl-CoA | cytosol | 6.2.1.3 | NODE_1_938702_936915 or NODE_1_547696_545921 or NODE_2_264072_262264 or NODE_3_23085_24905 | -
FACOAL140(ISO) | ATP + CoA + fa1 → AMP + PPi + fa1coa | cytosol | 6.2.1.3 | NODE_1_938702_936915 or NODE_1_547696_545921 or NODE_2_264072_262264 or NODE_3_23085_24905 | -
FACOAL150(anteiso) | ATP + CoA + fa4 → AMP + PPi + fa4coa | cytosol | 6.2.1.3 | NODE_1_938702_936915 or NODE_1_547696_545921 or NODE_2_264072_262264 or NODE_3_23085_24905 | -
FACOAL150(ISO) | ATP + CoA + fa3 → AMP + PPi + fa3coa | cytosol | 6.2.1.3 | NODE_1_938702_936915 or NODE_1_547696_545921 or NODE_2_264072_262264 or NODE_3_23085_24905 | -
FACOAL160(ISO) | ATP + CoA + fa6 → AMP + PPi + fa6coa | cytosol | 6.2.1.3 | NODE_1_938702_936915 or NODE_1_547696_545921 or NODE_2_264072_262264 or NODE_3_23085_24905 | -
FACOAL170(anteiso) | ATP + CoA + fa12 → AMP + PPi + fa12coa | cytosol | 6.2.1.3 | NODE_1_938702_936915 or NODE_1_547696_545921 or NODE_2_264072_262264 or NODE_3_23085_24905 | -
FACOAL170(ISO) | ATP + CoA + fa11 → AMP + PPi + fa11coa | cytosol | 6.2.1.3 | NODE_1_938702_936915 or NODE_1_547696_545921 or NODE_2_264072_262264 or NODE_3_23085_24905 | -
fatty-acid-CoA ligase (decanoate transport via vectoral Co-A coupling) | ATP [cytosol] + CoA [cytosol] + H+ [extracellular space] + Decanoate [extracellular space] → 2 H+ [cytosol] + AMP [cytosol] + PPi [cytosol] + Decanoyl-CoA [cytosol] | several | 6.2.1.3 | NODE_1_938702_936915 or NODE_1_547696_545921 or NODE_2_264072_262264 or NODE_3_23085_24905 | -
decanoyl-CoA hydrolase | H2O + Decanoyl-CoA → H+ + CoA + Decanoate | cytosol | 3.1.2.2 | - | -
fatty-acid--CoA ligase (decanoate), peroxisomal | ATP + CoA + Decanoate → H+ + AMP + PPi + Decanoyl-CoA | cytosol | 6.2.1.3 | NODE_1_938702_936915 or NODE_1_547696_545921 or NODE_2_264072_262264 or NODE_3_23085_24905 | -
fatty-acid-CoA ligase (dodecanoate transport via vectoral Co-A coupling) | ATP [cytosol] + CoA [cytosol] + H+ [extracellular space] + ddca [extracellular space] → 2 H+ [cytosol] + AMP [cytosol] + PPi [cytosol] + Lauroyl-CoA [cytosol] | several | 6.2.1.3 | NODE_1_938702_936915 or NODE_1_547696_545921 or NODE_2_264072_262264 or NODE_3_23085_24905 | -
lauroyl-CoA hydrolase | H2O + Lauroyl-CoA → H+ + CoA + ddca | cytosol | 3.1.2.2 | - | -
acyl-coenzyme A ligase | ATP + CoA + ddca → H+ + AMP + PPi + Lauroyl-CoA | cytosol | 6.2.1.3 | NODE_1_938702_936915 or NODE_1_547696_545921 or NODE_2_264072_262264 or NODE_3_23085_24905 | -
fatty-acid-CoA ligase (tetradecanoate transport via vectoral Co-A coupling) | ATP [cytosol] + CoA [cytosol] + H+ [extracellular space] + Myristic acid [extracellular space] → 2 H+ [cytosol] + AMP [cytosol] + PPi [cytosol] + Myristoyl-CoA [cytosol] | several | 6.2.1.3 | NODE_1_938702_936915 or NODE_1_547696_545921 or NODE_2_264072_262264 or NODE_3_23085_24905 | -
myristoyl-CoA hydrolase | H2O + Myristoyl-CoA → H+ + CoA + Myristic acid | cytosol | 3.1.2.2 | - | -
acyl-coenzyme A ligase | ATP + CoA + Myristic acid → H+ + AMP + PPi + Myristoyl-CoA | cytosol | 6.2.1.3 | NODE_1_938702_936915 or NODE_1_547696_545921 or NODE_2_264072_262264 or NODE_3_23085_24905 | -
fatty-acid-CoA ligase (tetradecenoate transport via vectoral Co-A coupling) | ATP [cytosol] + CoA [cytosol] + H+ [extracellular space] + tetradecenoate [extracellular space] → H+ [cytosol] + AMP [cytosol] + PPi [cytosol] + Tetradecenoyl-CoA [cytosol] | several | 6.2.1.3 | NODE_1_938702_936915 or NODE_1_547696_545921 or NODE_2_264072_262264 or NODE_3_23085_24905 | -
fatty-acid-CoA ligase (hexadecanoate transport via vectoral Co-A coupling) | ATP [cytosol] + CoA [cytosol] + H+ [extracellular space] + Palmitate [extracellular space] → 2 H+ [cytosol] + AMP [cytosol] + PPi [cytosol] + Palmitoyl-CoA [cytosol] | several | 6.2.1.3 | NODE_1_938702_936915 or NODE_1_547696_545921 or NODE_2_264072_262264 or NODE_3_23085_24905 | -
Palmitoyl-CoA hydrolase | H2O + Palmitoyl-CoA → H+ + CoA + Palmitate | cytosol | 3.1.2.2 | - | -
Palmitate:CoA ligase (AMP-forming) | ATP + CoA + Palmitate → H+ + AMP + PPi + Palmitoyl-CoA | cytosol | 6.2.1.3 | NODE_1_938702_936915 or NODE_1_547696_545921 or NODE_2_264072_262264 or NODE_3_23085_24905 | -
fatty-acid-CoA ligase (hexadecenoate transport via vectoral Co-A coupling) | ATP [cytosol] + CoA [cytosol] + H+ [extracellular space] + hexadecenoate [extracellular space] → H+ [cytosol] + AMP [cytosol] + PPi [cytosol] + Hexadecenoyl-CoA [cytosol] | several | 6.2.1.3 | NODE_1_938702_936915 or NODE_1_547696_545921 or NODE_2_264072_262264 or NODE_3_23085_24905 | -
fatty-acid-CoA ligase (octadecanoate transport via vectoral Co-A coupling) | ATP [cytosol] + CoA [cytosol] + H+ [extracellular space] + ocdca [extracellular space] → 2 H+ [cytosol] + AMP [cytosol] + PPi [cytosol] + strcoa [cytosol] | several | 6.2.1.3 | NODE_1_938702_936915 or NODE_1_547696_545921 or NODE_2_264072_262264 or NODE_3_23085_24905 | -
Stearoyl-CoA hydrolase | H2O + strcoa → H+ + CoA + ocdca | cytosol | 3.1.2.2 | - | -
acyl-coenzyme A ligase | ATP + CoA + ocdca → H+ + AMP + PPi + strcoa | cytosol | 6.2.1.3 | NODE_1_938702_936915 or NODE_1_547696_545921 or NODE_2_264072_262264 or NODE_3_23085_24905 | -
fatty-acid-CoA ligase (octadecenoate transport via vectoral Co-A coupling) | ATP [cytosol] + CoA [cytosol] + H+ [extracellular space] + octadecenoate [extracellular space] → H+ [cytosol] + AMP [cytosol] + PPi [cytosol] + Octadecenoyl-CoA [cytosol] | several | 6.2.1.3 | NODE_1_938702_936915 or NODE_1_547696_545921 or NODE_2_264072_262264 or NODE_3_23085_24905 | -
fatty-acid-CoA ligase (hexanoate transport via vectoral Co-A coupling) | ATP [cytosol] + CoA [cytosol] + H+ [extracellular space] + Hexanoate [extracellular space] → 2 H+ [cytosol] + AMP [cytosol] + PPi [cytosol] + Hexanoyl-CoA [cytosol] | several | 6.2.1.3 | NODE_1_938702_936915 or NODE_1_547696_545921 or NODE_2_264072_262264 or NODE_3_23085_24905 | -
fatty-acid-CoA ligase (octanoate transport via vectoral Co-A coupling) | ATP [cytosol] + CoA [cytosol] + H+ [extracellular space] + octanoate [extracellular space] → 2 H+ [cytosol] + AMP [cytosol] + PPi [cytosol] + Octanoyl-CoA [cytosol] | several | 6.2.1.3 | NODE_1_938702_936915 or NODE_1_547696_545921 or NODE_2_264072_262264 or NODE_3_23085_24905 | -
octanoyl-CoA ligase | ATP + CoA + octanoate → H+ + AMP + PPi + Octanoyl-CoA | cytosol | 6.2.1.3 | NODE_1_938702_936915 or NODE_1_547696_545921 or NODE_2_264072_262264 or NODE_3_23085_24905 | -
fatty-acid--CoA ligase (octadecynoate) | ATP + CoA + octadecynoate → AMP + PPi + Octadecynoyl-CoA | cytosol | 6.2.1.3 | NODE_1_938702_936915 or NODE_1_547696_545921 or NODE_2_264072_262264 or NODE_3_23085_24905 | -
fatty-acid--CoA ligase (Iso-C16:1) | ATP + CoA + Fatty acid (Iso-C16:1) ⇌ H+ + AMP + PPi + Iso-C16:1 CoA | cytosol | 6.2.1.3 | NODE_1_938702_936915 or NODE_1_547696_545921 or NODE_2_264072_262264 or NODE_3_23085_24905 | -
fatty-acid--CoA ligase (anteiso-C17:1) | ATP + CoA + Fatty acid (Anteiso-C17:1) ⇌ H+ + AMP + PPi + Anteiso-C17:1 CoA | cytosol | 6.2.1.3 | NODE_1_938702_936915 or NODE_1_547696_545921 or NODE_2_264072_262264 or NODE_3_23085_24905 | -
fatty-acid--CoA ligase (Iso-C17:1) | ATP + CoA + Fatty acid (Iso-C17:1) ⇌ H+ + AMP + PPi + Iso-C17:1 CoA | cytosol | 6.2.1.3 | NODE_1_938702_936915 or NODE_1_547696_545921 or NODE_2_264072_262264 or NODE_3_23085_24905 | -
fatty-acid--CoA ligase (Iso-C14:0) | ATP + CoA + fa1 → AMP + PPi + Iso-C14:0 CoA | cytosol | 6.2.1.3 | NODE_1_938702_936915 or NODE_1_547696_545921 or NODE_2_264072_262264 or NODE_3_23085_24905 | -
fatty-acid--CoA ligase (anteiso-C15:0) | ATP + CoA + fa4 → AMP + PPi + Anteiso-C15:0 CoA | cytosol | 6.2.1.3 | NODE_1_938702_936915 or NODE_1_547696_545921 or NODE_2_264072_262264 or NODE_3_23085_24905 | -
fatty-acid--CoA ligase (Iso-C15:0) | ATP + CoA + fa3 → AMP + PPi + Iso-C15:0 CoA | cytosol | 6.2.1.3 | NODE_1_938702_936915 or NODE_1_547696_545921 or NODE_2_264072_262264 or NODE_3_23085_24905 | -
fatty-acid--CoA ligase (Iso-C16:0) | ATP + CoA + fa6 → AMP + PPi + Iso-C16:0 CoA | cytosol | 6.2.1.3 | NODE_1_938702_936915 or NODE_1_547696_545921 or NODE_2_264072_262264 or NODE_3_23085_24905 | -
fatty-acid--CoA ligase (Iso-C17:0) | ATP + CoA + fa11 → AMP + PPi + Iso-C17:0 CoA | cytosol | 6.2.1.3 | NODE_1_938702_936915 or NODE_1_547696_545921 or NODE_2_264072_262264 or NODE_3_23085_24905 | -
Icosanoyl-CoA hydrolase | H2O + Icosanoyl-CoA → 2 H+ + CoA + Arachidic acid | cytosol | 3.1.2.2 | - | -
Oleoyl-CoA hydrolase | H2O + Oleoyl-CoA → H+ + CoA + Oleate | cytosol | 3.1.2.2 | - | -
acyl coa transferase (c18:1(c9)) | ATP + CoA + Oleate → H+ + AMP + PPi + cis-octadec-9-enoyl-coa | cytosol | 6.2.1.3 | NODE_1_938702_936915 or NODE_1_547696_545921 or NODE_2_264072_262264 or NODE_3_23085_24905 | -
Linoleoyl-CoA hydrolase | H2O + Linoleoyl-CoA → 2 H+ + CoA + Linoleate | cytosol | 3.1.2.2 | - | -
rxn11713 | H2O + alpha-Linolenoyl-CoA → 2 H+ + CoA + Linolenate | cytosol | 3.1.2.2 | - | -
rxn11714 | H2O + (5Z,8Z,11Z,14Z,17Z)-Icosapentaenoyl-CoA → 2 H+ + CoA + Eicosapentaenoic acid | cytosol | 3.1.2.2 | - | -
rxn11715 | H2O + (4Z,7Z,10Z,13Z,16Z,19Z)-Docosahexaenoyl-CoA → 2 H+ + CoA + Docosahexaenoic acid | cytosol | 3.1.2.2 | - | -
rxn11716 | H2O + gamma-Linolenoyl-CoA → 2 H+ + CoA + Gamolenic acid | cytosol | 3.1.2.2 | - | -
rxn11717 | H2O + 8,11,14-Icosatrienoyl-CoA → 2 H+ + CoA + 8,11,14-Icosatrienoate | cytosol | 3.1.2.2 | - | -
rxn11718 | H2O + Arachidonyl-CoA → 2 H+ + CoA + Arachidonate | cytosol | 3.1.2.2 | - | -